Dyadobacter_sp_SG02 (AuReMe/HoloInteract): L-homoserine biosynthesis
Organism: Dyadobacter sp. SG02
3 reactions and 3 genes.

- L-aspartate 4-semialdehyde + phosphate + NADP+ <=> L-aspartyl-4-phosphate + NADPH + H+ in the cytosol. aspartate-semialdehyde dehydrogenase, encoded by BMW93_RS33615.
- L-aspartate + ATP => L-aspartyl-4-phosphate + ADP in the cytosol. bifunctional aspartate kinase/homoserine dehydrogenase I, encoded by (BMW93_RS12825) or (BMW93_RS07660).
- L-aspartate 4-semialdehyde + NAD(P)H + H+ => L-homoserine + NAD(P)+ in the cytosol. bifunctional aspartate kinase/homoserine dehydrogenase I, encoded by BMW93_RS07660.

Genes: BMW93_RS33615, BMW93_RS12825, BMW93_RS07660